One subsystem of Pseudomonas_putida_GB-1_SEED_model (yw595/SEED), a genome-scale metabolic model of Pseudomonas putida: 3 reactions and 3 genes.

- NAD + (S)-3-Hydroxybutyryl-CoA ⇌ NADH + H+ + Acetoacetyl-CoA in the cytosol. (S)-3-Hydroxybutanoyl-CoA:NAD+ oxidoreductase (EC 1.1.1.35), encoded by (peg.1663) or (peg.323).
- (S)-3-Hydroxybutyryl-CoA ⇌ (R)-3-Hydroxybutanoyl-CoA in the cytosol. (S)-3-Hydroxybutanoyl-CoA 3-epimerase (EC 5.1.2.3), encoded by peg.1663.
- (R)-3-Hydroxybutanoyl-CoA ⇌ H2O + Crotonyl-CoA in the cytosol. (3R)-3-Hydroxybutanoyl-CoA hydro-lyase (EC 4.2.1.55), encoded by peg.322.

Genes: peg.1663, peg.323, peg.322

Subsystem: Acetyl-CoA fermentation to Butyrate